EcuniculiEC3 (maureencarey/paradigm): Reactions with no subsystem
Organism: an organism or community that the file does not name
72 reactions and 23 genes.

- Glutaredoxin (oxidized) + 2 Reduced glutathione -> Glutaredoxin (reduced) + Oxidized glutathione in the cytosol. Glutaredoxin reductase (EC 1.8.4.2), encoded by AEWR_051390-t26_1-p1.
- 0.04 Phosphatidylglycerol (Saureus) -> 0.02 Cardiolipin (Saureus) + Glycerol in the cytosol. Cardiolipin Synthase (Saureus), encoded by AEWR_111170-t26_1-p1.
- H2O + Two disacharide linked murein units, pentapeptide corsslinked tripeptide (A2pm->A2pm) (middle of chain) -> Two linked disacharide pentapeptide and tripeptide murein units (uncrosslinked, middle of chain) in the extracellular space. Murein L,D-endopeptidase (murein5px3p) (periplasm), encoded by AEWR_060680-t26_1-p1.
- H2O + Diphosphate -> 2 Phosphate in the cytosol. Inorganic diphosphatase, encoded by AEWR_100240-t26_1-p1.
- H2O + Diphosphate -> 2 Phosphate in the cytosol. Inorganic pyrophosphatase, encoded by AEWR_100240-t26_1-p1.
- Acetaldehyde + H+ + Nicotinamide adenine dinucleotide phosphate - reduced -> Ethanol + Nicotinamide adenine dinucleotide phosphate in the cytosol. Alcohol dehydrogenase (ethanol, NADP), chloroplast, encoded by AEWR_010810-t26_1-p1.
- Beta-D-Fructose 1,6-bisphosphate -> Dihydroxyacetone phosphate + Glyceraldehyde 3-phosphate in the cytosol. Fructose-bisphosphate aldolase, encoded by AEWR_010060-t26_1-p1.
- Dihydroxyacetone phosphate + D-Erythrose 4-phosphate -> Sedoheptulose 1,7-bisphosphate in the cytosol. Sedoheptulose 1,7-bisphosphate D-glyceraldehyde-3-phosphate-lyase, encoded by AEWR_010060-t26_1-p1.
- 2-(alpha-Hydroxyethyl)thiamine diphosphate + Lipoamide -> S-Acetyldihydrolipoamide + Thiamine diphosphate in the cytosol. Pyruvate dehydrogenase (lipoamide), chloroplast irreversible, encoded by AEWR_091070-t26_1-p1.
- 4-Methyl-2-oxopentanoate + H+ + Thiamine diphosphate -> 3-Methyl-1-hydroxybutyl-ThPP + CO2 in the cytosol. 3-methyl-2-oxobutanoate dehydrogenase, 4-Methyl-2-oxopentanoate transforming, encoded by AEWR_041110-t26_1-p1.
- 3-Methyl-1-hydroxybutyl-ThPP + Lipoamide -> S-(3-Methylbutanoyl)-dihydrolipoamide + Thiamine diphosphate in the cytosol. 3-methyl-2-oxobutanoate dehydrogenase, 3-Methyl-1-hydroxybutyl-ThPP transforming, encoded by AEWR_041110-t26_1-p1.
- 3-Methyl-2-oxobutanoate + H+ + Thiamine diphosphate -> 2-Methyl-1-hydroxypropyl-ThPP + CO2 in the cytosol. 3-methyl-2-oxobutanoate dehydrogenase, encoded by AEWR_041110-t26_1-p1.
- 2-Methyl-1-hydroxypropyl-ThPP + Lipoamide -> S-(2-Methylpropanoyl)-dihydrolipoamide + Thiamine diphosphate in the cytosol. 3-methyl-2-oxobutanoate dehydrogenase, 2-Methyl-1-hydroxypropyl-ThPP transforming, encoded by AEWR_041110-t26_1-p1.
- (S)-3-Methyl-2-oxopentanoate + H+ + Thiamine diphosphate -> 2-Methyl-1-hydroxybutyl-ThPP + CO2 in the cytosol. 3-methyl-2-oxobutanoate dehydrogenase, 3-Methyl-2-oxopentanoate transforming, encoded by AEWR_041110-t26_1-p1.
- 2-Methyl-1-hydroxybutyl-ThPP + Lipoamide -> S-(2-Methylbutanoyl)-dihydrolipoamide + Thiamine diphosphate in the cytosol. 3-methyl-2-oxobutanoate dehydrogenase, 2-Methyl-1-hydroxybutyl-ThPP transforming, encoded by AEWR_041110-t26_1-p1.
- 2-(alpha-Hydroxyethyl)thiamine diphosphate + Lipoamide -> S-Acetyldihydrolipoamide + Thiamine diphosphate in the cytosol. Pyruvate dehydrogenase (lipoamide), mitochondrial irreversible, encoded by (AEWR_041110-t26_1-p1 and AEWR_091070-t26_1-p1) or AEWR_041110-t26_1-p1.
- 6 Coenzyme A + 6 H2O + 6 Nicotinamide adenine dinucleotide + Nicotinamide adenine dinucleotide phosphate - reduced + 6 O2 + Tetradecenoyl-CoA (n-C14:1CoA) -> 7 Acetyl-CoA + 6 Hydrogen peroxide + 5 H+ + 6 Nicotinamide adenine dinucleotide - reduced + Nicotinamide adenine dinucleotide phosphate in the cytosol. Fatty acid oxidation, encoded by AEWR_060880-t26_1-p1.
- Acetyl-CoA + All-trans-Retinol -> Coenzyme A + All-trans-Retinyl acetate in the cytosol. Acetyl-CoA:retinol O-acyltransferase, encoded by AEWR_100200-t26_1-p1.
- Acetyl-CoA + Glycine -> L-2-Amino-3-oxobutanoate + Coenzyme A + H+ in the cytosol. Acetyl-CoA:glycine C-acetyltransferase, encoded by AEWR_020800-t26_1-p1.
- 7 Coenzyme A + 7 H2O + Hexadecenoyl-CoA (n-C16:1CoA) + 7 Nicotinamide adenine dinucleotide + 6 O2 -> 8 Acetyl-CoA + 6 Hydrogen peroxide + 7 H+ + 7 Nicotinamide adenine dinucleotide - reduced in the cytosol. Fatty acid oxidation, encoded by AEWR_060880-t26_1-p1.
- Palmitoyl-CoA (n-C16:0CoA) + 11-cis-Retinol -> Coenzyme A + 11-cis-Retinyl palmitate in the cytosol. Palmitoyl-CoA:retinol O-acyltransferase (cis-retinol), encoded by AEWR_100200-t26_1-p1.
- 8 Coenzyme A + 8 H2O + 8 Nicotinamide adenine dinucleotide + Nicotinamide adenine dinucleotide phosphate - reduced + 8 O2 + Octadecenoyl-CoA (n-C18:1CoA) -> 9 Acetyl-CoA + 8 Hydrogen peroxide + 7 H+ + 8 Nicotinamide adenine dinucleotide - reduced + Nicotinamide adenine dinucleotide phosphate in the cytosol. Fatty acid oxidation, encoded by AEWR_060880-t26_1-p1.
- GDP-D-mannose + alpha D mannosyl 2 beta D mannosyl diacetylchitobiosyldiphosphodolichol -> GDP + H+ + alpha D mannosyl 3 beta D mannosyl diacetylchitodiphosphodolichol in the cytosol. Glycolipid 1 2 alpha D mannosyltransferase  Golgi apparatus, encoded by AEWR_041080-t26_1-p1.
- GDP-D-mannose + alpha D mannosyl 3 beta D mannosyl diacetylchitodiphosphodolichol -> GDP + H+ + alpha D Mannosyl 4 beta D mannosyl diacetylchitobiosyldiphosphodolichol in the cytosol. Glycolipid 1 2 alpha D mannosyltransferase  Golgi apparatus, encoded by AEWR_041080-t26_1-p1.
- 8 Coenzyme A + 8 H2O + 8 Nicotinamide adenine dinucleotide + 7 O2 + Octadecenoyl-CoA (n-C18:1CoA) -> 9 Acetyl-CoA + 7 Hydrogen peroxide + 8 H+ + 8 Nicotinamide adenine dinucleotide - reduced in the cytosol. Fatty acid oxidation, encoded by AEWR_060880-t26_1-p1.
- Palmitoyl-CoA (n-C16:0CoA) + All-trans-Retinol -> Coenzyme A + All-trans-Retinyl palmitate in the cytosol. Palmitoyl-CoA:retinol O-acyltransferase (trans-retinol), encoded by AEWR_100200-t26_1-p1.
- 8 Coenzyme A + 8 H2O + 8 Nicotinamide adenine dinucleotide + 2 Nicotinamide adenine dinucleotide phosphate - reduced + 8 O2 + Octadecynoyl CoA n C182CoA -> 9 Acetyl-CoA + 8 Hydrogen peroxide + 6 H+ + 8 Nicotinamide adenine dinucleotide - reduced + 2 Nicotinamide adenine dinucleotide phosphate in the cytosol. Fatty acid oxidation, encoded by AEWR_060880-t26_1-p1.
- 8 Coenzyme A + 8 H2O + 8 Nicotinamide adenine dinucleotide + Nicotinamide adenine dinucleotide phosphate - reduced + 7 O2 + Octadecynoyl CoA n C182CoA -> 9 Acetyl-CoA + 7 Hydrogen peroxide + 7 H+ + 8 Nicotinamide adenine dinucleotide - reduced + Nicotinamide adenine dinucleotide phosphate in the cytosol. Fatty acid oxidation, encoded by AEWR_060880-t26_1-p1.
- 3-Oxododecanoyl-CoA + Coenzyme A -> Acetyl-CoA + Decanoyl-CoA (n-C10:0CoA) in the cytosol. Acetyl CoA C acyltransferase  decanoyl CoA   peroxisomal, encoded by AEWR_060880-t26_1-p1.
- 3-Oxotetradecanoyl-CoA + Coenzyme A -> Acetyl-CoA + Dodecanoyl-CoA (n-C12:0CoA) in the cytosol. Acetyl CoA C acetyltransferase  dodecanoyl   peroxisomal, encoded by AEWR_060880-t26_1-p1.
- 3-Oxohexadecanoyl-CoA + Coenzyme A -> Acetyl-CoA + Tetradecanoyl-CoA (n-C14:0CoA) in the cytosol. Acetyl CoA acyltransferase  tetradecanoyl CoA   peroxisomal, encoded by AEWR_060880-t26_1-p1.
- D-Erythrose 4-phosphate + D-Xylulose 5-phosphate -> Beta-D-Fructose 6-phosphate + Glyceraldehyde 3-phosphate in the cytosol. Transketolase 2, encoded by AEWR_060060-t26_1-p1.
- 3-Oxooctanoyl-CoA + Coenzyme A -> Acetyl-CoA + Hexanoyl-CoA (n-C6:0CoA) in the cytosol. Hexanoyl-CoA:acetyl-CoA C-acyltransferase, encoded by AEWR_060880-t26_1-p1.
- H2O + Ubiquinone 6 + Spermidine -> 1 3 Diaminopropane + 4-Aminobutanal + Ubiquinol 6 in the cytosol. Deoxyhypusine synthase  cytosolicmitochondrial, encoded by AEWR_090920-t26_1-p1.
- Heme O C49H56FeN4O5 + Nicotinamide adenine dinucleotide - reduced + O2 -> H2O + Heme A C49H55FeN4O6 + Nicotinamide adenine dinucleotide in the cytosol. Heme O monooxygenase  mitochondrial, encoded by AEWR_070550-t26_1-p1.
- 3-Oxoacyl-CoA + Coenzyme A -> Acetyl-CoA + Acyl-CoA in the cytosol. KATp, encoded by AEWR_060880-t26_1-p1.
- 3-Oxodecanoyl-CoA + Coenzyme A -> Acetyl-CoA + Octanoyl-CoA (n-C8:0CoA) in the cytosol. Acetyl CoA C acetyltransferase  octanoyl CoA   peroxisomal, encoded by AEWR_060880-t26_1-p1.
- 3 Coenzyme A + 3 H2O + 3 Nicotinamide adenine dinucleotide + 3 O2 + Octanoyl-CoA (n-C8:0CoA) -> 4 Acetyl-CoA + 3 Hydrogen peroxide + 3 H+ + 3 Nicotinamide adenine dinucleotide - reduced in the cytosol. Fatty acid oxidation  octanoyl CoA   peroxisomal, encoded by AEWR_060880-t26_1-p1.
- 3 Oxohexacosyl CoA + Coenzyme A -> Acetyl-CoA + Tetracosanoyl CoA n C240CoA in the cytosol. Acetyl CoA acyltransferase  tetracosanoyl CoA   peroxisomal, encoded by AEWR_060880-t26_1-p1.
- 3 Coenzyme A + 3 H2O + 3 Nicotinamide adenine dinucleotide + 3 O2 + Tetracosanoyl CoA n C240CoA -> 3 Acetyl-CoA + 3 Hydrogen peroxide + 3 H+ + 3 Nicotinamide adenine dinucleotide - reduced + Stearoyl-CoA (n-C18:0CoA) in the cytosol. Fatty acid oxidation  tetradecansoyl CoA   peroxisomal, encoded by AEWR_060880-t26_1-p1.
- Acyl carrier protein + ATP + Octadecenoate (18:1(9Z)) -> AMP + H+ + Cis-octadec-9-enoyl-[acyl-carrier protein] ((9Z)-n-C18:1) + Diphosphate in the cytosol. Long-chain-fatty-acid-[acyl-carrier-protein] ligase (18:1(9Z)), encoded by AEWR_100810-t26_1-p1.
- Acyl carrier protein + ATP + Tetradecanoate (n-C14:0) -> AMP + H+ + Myristoyl-ACP (n-C14:0ACP) + Diphosphate in the cytosol. Long-chain-fatty-acid-[acyl-carrier-protein] ligase (14:0), encoded by AEWR_100810-t26_1-p1.
- Acyl carrier protein + ATP + Hexadecanoate (n-C16:0) -> AMP + H+ + Palmitoyl-ACP (n-C16:0ACP) + Diphosphate in the cytosol. Long-chain-fatty-acid-[acyl-carrier-protein] ligase (16:0), encoded by AEWR_100810-t26_1-p1.
- Acyl carrier protein + ATP + Hexadecenoate (n-C16:1) -> AMP + H+ + Cis-hexadec-9-enoyl-[acyl-carrier protein] (n-C16:1) + Diphosphate in the cytosol. Long-chain-fatty-acid-[acyl-carrier-protein] ligase (16:1(9Z)), encoded by AEWR_100810-t26_1-p1.
- ATP + DGDP + H+ -> ADP + DGTP in the cytosol. ATP:dGDP phosphotransferase, mitochondria, encoded by AEWR_061520-t26_1-p1.
- 7 Coenzyme A + 7 H2O + Hexadecenoyl-CoA (n-C16:1CoA) + 7 Nicotinamide adenine dinucleotide + Nicotinamide adenine dinucleotide phosphate - reduced + 7 O2 -> 8 Acetyl-CoA + 7 Hydrogen peroxide + 6 H+ + 7 Nicotinamide adenine dinucleotide - reduced + Nicotinamide adenine dinucleotide phosphate in the cytosol. Fatty acid oxidation, encoded by AEWR_060880-t26_1-p1.
- H2O + Two disacharide linked murein units, tripeptide crosslinked tripeptide (A2pm->A2pm) (middle of chain) -> Two linked disacharide tripeptide murein units (uncrosslinked, middle of chain) in the extracellular space. Murein L,D-endopeptidase (murein3px3p) (periplasm), encoded by AEWR_060680-t26_1-p1.
- 6 Coenzyme A + 6 H2O + 6 Nicotinamide adenine dinucleotide + 5 O2 + Tetradecenoyl-CoA (n-C14:1CoA) -> 7 Acetyl-CoA + 5 Hydrogen peroxide + 6 H+ + 6 Nicotinamide adenine dinucleotide - reduced in the cytosol. Fatty acid oxidation, encoded by AEWR_060880-t26_1-p1.
- 8 Coenzyme A + 8 H2O + 8 Nicotinamide adenine dinucleotide + 6 O2 + Octadecynoyl CoA n C182CoA -> 9 Acetyl-CoA + 6 Hydrogen peroxide + 8 H+ + 8 Nicotinamide adenine dinucleotide - reduced in the cytosol. Fatty acid oxidation, encoded by AEWR_060880-t26_1-p1.
- 2-Octaprenyl-6-hydroxyphenol (5 repeating units) + S-Adenosyl-L-methionine -> 2-Octaprenyl-6-methoxyphenol (5 repeating units) + S-Adenosyl-L-homocysteine + H+ in the cytosol. OHPHM6n, encoded by AEWR_040370-t26_1-p1.
- 0.01 CDPdiacylglycerol yeast specific + Glycerol 3-phosphate -> CMP + H+ + 0.01 Phosphatidylglycerophosphate yeast specific in the cytosol. CDP diacylglycerol  serine O phosphatidyltransferae  yeast specific  mitochondrial, encoded by AEWR_110840-t26_1-p1.
- Oxidized ferredoxin + Glycolate -> Reduced ferredoxin + Glyoxylate in the cytosol. Glycolate dehydrogenase, encoded by AEWR_070550-t26_1-p1.
- Periplasmic lipid A binding protein + 1' Phosphoethanolamin lipidIVa -> 1' Phosphoethanolamin lipidIVa in the extracellular space. Phosphoethanolamine lipid IVa transport via vector periplasm to extracellular, encoded by AEWR_080070-t26_1-p1 or AEWR_101460-t26_1-p1.
- Dolichyl phosphate D mannose -> Dolichol phosphate C15H27O4P + H+ + Mannan in the cytosol. Dolichyl phosphate mannose  protein mannosyltransferase  endoplasmic reticular, encoded by (AEWR_021260-t26_1-p1 and AEWR_021260-t26_1-p1) or AEWR_021260-t26_1-p1.
- 3-Phospho-D-glyceroyl phosphate + ADP -> 3-Phospho-D-glycerate + ATP in the cytosol. Phosphoglycerate kinase, chloroplast, encoded by AEWR_050260-t26_1-p1.
- ATP + GDP + H+ -> ADP + GTP in the cytosol. ATP:GDP phosphotransferase, mitochondria, encoded by AEWR_061520-t26_1-p1.
- Acyl carrier protein + ATP + Octadecenoate (n-C18:1) -> AMP + H+ + Cis-octadec-11-enoyl-[acyl-carrier protein] (n-C18:1) + Diphosphate in the cytosol. Long-chain-fatty-acid-[acyl-carrier-protein] ligase (18:1(11Z)), encoded by AEWR_100810-t26_1-p1.
- Acyl carrier protein + ATP + Octadecanoate (n-C18:0) -> AMP + H+ + Octadecanoyl-ACP (n-C18:0ACP) + Diphosphate in the cytosol. Long-chain-fatty-acid-[acyl-carrier-protein] ligase (18:0), encoded by AEWR_100810-t26_1-p1.
- Beta-D-Fructose 1,6-bisphosphate -> Dihydroxyacetone phosphate + Glyceraldehyde 3-phosphate in the cytosol. Fructose-bisphosphate aldolase, flagellar, encoded by AEWR_010060-t26_1-p1.
- 3-Oxohexanoyl-CoA + Coenzyme A -> Acetyl-CoA + Butanoyl-CoA in the cytosol. Butanoyl-CoA:acetyl-CoA C-butanoyltransferase, encoded by AEWR_060880-t26_1-p1.
- Beta-D-Fructose 1,6-bisphosphate -> Dihydroxyacetone phosphate + Glyceraldehyde 3-phosphate in the cytosol. Fructose-bisphosphate aldolase, mitochondria, encoded by AEWR_010060-t26_1-p1.
- 0.1364 L-Alanine + 0.1349 L-Arginine + 0.6245 L-Asparagine + 0.2994 L-Aspartate + 60.01 ATP + 0.0674 L-Cysteine + 0.1353 L-Glutamine + 0.3505 L-Glutamate + 0.1827 Glycine + 0.1063 L-Histidine + 0.3566 L-Isoleucine + 0.3405 L-Leucine + 0.5124 L-Lysine + 0.1019 L-Methionine + 0.1823 L-Phenylalanine + 0.1085 L-Proline + 0.3055 L-Serine + 0.2045 L-Threonine + 0.02095 L-Tryptophan + 0.1379 L-Tyrosine + 0.203 L-Valine -> 59.81 ADP + biomass + 59.81 H+ + 59.806 Phosphate in the cytosol. generic_biomass, no gene assigned.
- 0.1364 L-Alanyl-tRNA(Ala) + 0.1349 L-Arginyl-tRNA(Arg) + 0.6245 L-Asparaginyl-tRNA(Asn) + 0.2994 L-Aspartyl-tRNA(Asp) + 0.0674 L-Cysteinyl-tRNA(Cys) + 0.1 N Formylmethionyl tRNA + 0.1353 L-Glutaminyl-tRNA(Gln) + 0.3505 L-Glutamyl-tRNA(Glu) + 0.1827 Glycyl-tRNA(Gly) + 0.1063 L-Histidyl-tRNA(His) + 0.3566 L-Isoleucyl-tRNA(Ile) + 0.3405 L-Leucyl-tRNA(Leu) + 0.5124 L-Lysine-tRNA (Lys) + 0.1019 L-Methionyl-tRNA (Met) + 0.1823 L-Phenylalanyl-tRNA(Phe) + 0.1085 L-Prolyl-tRNA(Pro) + 0.3055 L-Seryl-tRNA(Ser) + 0.2045 L-Threonyl-tRNA(Thr) + 0.02095 L-Tryptophanyl-tRNA(Trp) + 0.1379 L-Tyrosyl-tRNA(Tyr) + 0.203 L-Valyl-tRNA(Val) -> protein in the cytosol. protein aggregate reaction for biomass, no gene assigned.
- 1 2 Diacyl sn glycerol ditetradecanoyl n C140 -> diacyl - phosphatidylglycerol (total) in the cytosol. dgl_prod3, no gene assigned.
- 0.2 acyl - phosphatidylglycerol (total) + 4 diacyl - phosphatidylglycerol (total) + 35 Phosphatidylcholine (total) + 18 Phosphatidylethanolamine (total) + 1.5 Phosphatidylglycerol (total) + 4.25 Phosphatidylinositol (total) + 0.519 holesterol + 14 Sphingomyelin (generic) + 1.5 triacylglycerols (total) -> lipid in the cytosol. lipid aggregate reaction for biomass, no gene assigned.
- 1 2 Diacyl sn glycerol dihexadec 9 enoyl n C161 -> diacyl - phosphatidylglycerol (total) in the cytosol. dgl_prod6, no gene assigned.
- 1 2 Diacyl sn glycerol dioctadecanoyl n C180 -> diacyl - phosphatidylglycerol (total) in the cytosol. dgl_prod7, no gene assigned.
- diacylglycerols (total) -> diacyl - phosphatidylglycerol (total) in the cytosol. dgl_prod1, no gene assigned.
- 1 2 Diacyl sn glycerol ditetradec 7 enoyl n C141 -> diacyl - phosphatidylglycerol (total) in the cytosol. dgl_prod4, no gene assigned.
- 1 2 Diacyl sn glycerol dihexadecanoyl n C160 -> diacyl - phosphatidylglycerol (total) in the cytosol. dgl_prod5, no gene assigned.
- 1 2 Diacyl sn glycerol didodecanoyl n C120 -> diacyl - phosphatidylglycerol (total) in the cytosol. dgl_prod2, no gene assigned.
- 1 2 Diacyl sn glycerol dioctadec 11 enoyl n C181 -> diacyl - phosphatidylglycerol (total) in the cytosol. dgl_prod8, no gene assigned.